One subsystem of filtered-Reactions.tbl (DriesClose/Validation-PaRMMoSaHN), a genome-scale metabolic model of an organism or community that the file does not name: 48 reactions and 5 genes.

1. 2,5-dioxopentanoate:NADP+ 5-oxidoreductase, EC 1.2.1.3, 1.1.1.70
   H2O + NADP + 2,5-Dioxopentanoate <-> 2 H+ + 2-Oxoglutarate + NADPH  (cytosol)
   Genes: KDHFCO_12640

2. Acetaldehyde:NAD+ oxidoreductase, EC 1.2.1.3, 1.1.1.70
   H2O + NAD + Acetaldehyde -> 2 H+ + NADH + Acetate  (cytosol)
   Genes: KDHFCO_12640

3. 3-aminopropanal:NAD+ oxidoreductase, EC 1.2.1.3, 1.1.1.70
   2 H+ + NADH + beta-Alanine <-> H2O + NAD + 3-Aminopropanal  (cytosol)
   Genes: KDHFCO_12640

4. acetyl-CoA:putrescine N-acetyltransferase, EC 2.3.1.57
   Acetyl-CoA + Putrescine -> H+ + CoA + N-Acetylputrescine  (cytosol)
   Genes: KDHFCO_04605

5. N-Acetylputrescine:oxygen oxidoreductase(deaminating)(flavin-containing), EC 1.4.3.4, 1.4.3.9
   H2O + O2 + N-Acetylputrescine -> NH3 + H2O2 + N4-Acetylaminobutanal  (cytosol)
   Genes: KDHFCO_01180 or KDHFCO_08345 or KDHFCO_08350

6. N4-Acetylaminobutanal:NAD+ oxidoreductase, EC 1.2.1.3, 1.1.1.70
   H2O + NAD + N4-Acetylaminobutanal <-> 2 H+ + NADH + 4-Acetamidobutanoate  (cytosol)
   Genes: KDHFCO_12640

7. D-Glyceraldehyde:NAD+ oxidoreductase, EC 1.2.1.3, 1.1.1.70
   H2O + NAD + D-Glyceraldehyde -> 2 H+ + NADH + Glycerate  (cytosol)
   Genes: KDHFCO_12640

8. 4-Aminobutyraldehyde:NAD+ oxidoreductase, EC 1.2.1.3, 1.1.1.70
   H2O + NADP + 4-Aminobutanal -> 2 H+ + NADPH + GABA  (cytosol)
   Genes: KDHFCO_12640

9. Tryptamine:oxygen oxidoreductase(deaminating)(flavin-containing), EC 1.4.3.4, 1.4.3.9
   H2O + O2 + Tryptamine -> NH3 + H2O2 + Indoleacetaldehyde  (cytosol)
   Genes: KDHFCO_01180 or KDHFCO_08345 or KDHFCO_08350

10. Indole-3-acetaldehyde:NAD+ oxidoreductase, EC 1.2.1.3, 1.1.1.70
   H2O + NAD + Indoleacetaldehyde <-> 2 H+ + NADH + Indoleacetate  (cytosol)
   Genes: KDHFCO_12640

11. Tyramine:oxygen oxidoreductase(deaminating)(flavin-containing), EC 1.4.3.4, 1.4.3.9
   H2O + O2 + Tyramine -> NH3 + H2O2 + 4-Hydroxyphenylacetaldehyde  (cytosol)
   Genes: KDHFCO_01180 or KDHFCO_08345 or KDHFCO_08350

12. Aminoacetone:oxygen oxidoreductase(deaminating)(flavin-containing), EC 1.4.3.4, 1.4.3.9
   H2O + O2 + Aminoacetone -> NH3 + H2O2 + 2-Oxopropanal  (cytosol)
   Genes: KDHFCO_01180 or KDHFCO_08345 or KDHFCO_08350

13. ALDEHYDE DEHYDROGENASE, EC 1.2.1.3, 1.1.1.70
   H2O + NAD + 2-Oxopropanal -> 2 H+ + Pyruvate + NADH  (cytosol)
   Genes: KDHFCO_12640

14. 4-[(1R)-2-Amino-1-hydroxyethyl]-1,2-benzenediol:oxygen oxidoreductase(deaminating)(flavin-containing), EC 1.4.3.4, 1.4.3.9
   H2O + O2 + Arterenol -> NH3 + H2O2 + 3,4-Dihydroxymandelaldehyde  (cytosol)
   Genes: KDHFCO_01180 or KDHFCO_08345 or KDHFCO_08350

15. 3,4-Dihydroxymandelaldehyde:NAD+ oxidoreductase, EC 1.2.1.3, 1.1.1.70
   H2O + NAD + 3,4-Dihydroxymandelaldehyde <-> 2 H+ + NADH + Dihydroxymandelic acid  (cytosol)
   Genes: KDHFCO_12640

16. 4-aminobutanal:NAD+ 1-oxidoreductase, EC 1.2.1.3, 1.1.1.70
   H2O + NAD + 4-Aminobutanal -> 2 H+ + NADH + GABA  (cytosol)
   Genes: KDHFCO_12640

17. Phenethylamine:oxygen oxidoreductase (deaminating), EC 1.4.3.4, 1.4.3.9
   H2O + O2 + Phenethylamine -> NH3 + H2O2 + alpha-Tolualdehyde  (cytosol)
   Genes: KDHFCO_01180 or KDHFCO_08345 or KDHFCO_08350

18. 5-Hydroxytryptamine:oxygen oxidoreductase(deaminating)(flavin-containing), EC 1.4.3.4, 1.4.3.9
   H2O + O2 + Serotonin -> NH3 + H2O2 + 5-Hydroxyindoleacetaldehyde  (cytosol)
   Genes: KDHFCO_01180 or KDHFCO_08345 or KDHFCO_08350

19. 5-Hydroxyindoleacetaldehyde:NAD+ oxidoreductase, EC 1.2.1.3, 1.1.1.70
   H2O + NAD + 5-Hydroxyindoleacetaldehyde <-> 2 H+ + NADH + 5-Hydroxyindoleacetate  (cytosol)
   Genes: KDHFCO_12640

20. 4-[(1R)-1-Hydroxy-2-(methylamino)ethyl]-1,2-benzenediol:oxygen oxidoreductase(deaminating)(flavin-containing), EC 1.4.3.4, 1.4.3.9
   H2O + O2 + L-Adrenaline -> H2O2 + Methanamine + 3,4-Dihydroxymandelaldehyde  (cytosol)
   Genes: KDHFCO_01180 or KDHFCO_08345 or KDHFCO_08350

21. 2-Propyn-1-al:NAD+ oxidoreductase, EC 1.2.1.3, 1.1.1.70
   H2O + NAD + 2-Propyn-1-al <-> 2 H+ + NADH + Propynoate  (cytosol)
   Genes: KDHFCO_12640

22. D-Glucuronolactone:NAD+ oxidoreductase, EC 1.2.1.3, 1.1.1.70
   2 H2O + NAD + Glucurone -> 3 H+ + NADH + D-Glucarate  (cytosol)
   Genes: KDHFCO_12640

23. 4-Trimethylammoniobutanal:NAD+ 1-oxidoreductase, EC 1.2.1.3, 1.1.1.70
   H2O + NAD + 4-Trimethylammoniobutanal <-> 2 H+ + NADH + gamma-butyrobetaine  (cytosol)
   Genes: KDHFCO_12640

24. (S)-Methylmalonate semialdehyde:NAD+ oxidoreductase, EC 1.2.1.3, 1.1.1.70
   H2O + NAD + 3-Oxo-2-methylpropanoate <-> 2 H+ + NADH + Methylmalonate  (cytosol)
   Genes: KDHFCO_12640

25. Imidazole acetaldehyde:NAD+ oxidoreductase, EC 1.2.1.3, 1.1.1.70
   H2O + NAD + Imidazole acetaldehyde <-> 2 H+ + NADH + 4-Imidazoleacetate  (cytosol)
   Genes: KDHFCO_12640

26. 4-(2-Aminoethyl)-1,2-benzenediol:oxygen oxidoreductase(deaminating)(flavin-containing), EC 1.4.3.4, 1.4.3.9
   H2O + O2 + Dopamine -> NH3 + H2O2 + Protocatechuatealdehyde  (cytosol)
   Genes: KDHFCO_01180 or KDHFCO_08345 or KDHFCO_08350

27. 3,4-Dihydroxyphenylacetaldehyde:NAD+ oxidoreductase, EC 1.2.1.3, 1.1.1.70
   H2O + NAD + Protocatechuatealdehyde <-> 2 H+ + NADH + Homoprotocatechuate  (cytosol)
   Genes: KDHFCO_12640

28. 3alpha,7alpha-Dihydroxy-5beta-cholestan-26-al:NAD+ oxidoreductase, EC 1.2.1.3, 1.1.1.70
   H2O + NAD + 3alpha,7alpha-Dihydroxy-5beta-cholestan-26-al <-> 2 H+ + NADH + 3alpha,7alpha-Dihydroxy-5beta-cholestanate  (cytosol)
   Genes: KDHFCO_12640

29. N-Methylhistamine:oxygen oxidoreductase (deaminating) (copper-containing), EC 1.4.3.4, 1.4.3.9
   H2O + O2 + 3-Methylhistamine -> NH3 + H2O2 + Methylimidazoleacetaldehyde  (cytosol)
   Genes: KDHFCO_01180 or KDHFCO_08345 or KDHFCO_08350

30. 3-Methoxytyramine:oxygen oxidoreductase (deaminating) (copper-containing), EC 1.4.3.4, 1.4.3.9
   H2O + O2 + 3-Methoxytyramine -> NH3 + H2O2 + 3-Methoxy-4-hydroxyphenylacetaldehyde  (cytosol)
   Genes: KDHFCO_01180 or KDHFCO_08345 or KDHFCO_08350

31. L-Normetanephrine:oxygen oxidoreductase (deaminating) (copper-containing), EC 1.4.3.4, 1.4.3.9
   H2O + O2 + L-Normetanephrine -> NH3 + H2O2 + 3-Methoxy-4-hydroxyphenylglycolaldehyde  (cytosol)
   Genes: KDHFCO_01180 or KDHFCO_08345 or KDHFCO_08350

32. 3-Methoxy-4-hydroxyphenylglycolaldehyde:NAD+ oxidoreductase, EC 1.2.1.3, 1.1.1.70
   H2O + NAD + 3-Methoxy-4-hydroxyphenylglycolaldehyde <-> 2 H+ + NADH + Vanillylmandelic acid  (cytosol)
   Genes: KDHFCO_12640

33. L-Metanephrine:oxygen oxidoreductase (deaminating) (flavin-containing), EC 1.4.3.4, 1.4.3.9
   H2O + O2 + L-Metanephrine -> H2O2 + Methanamine + 3-Methoxy-4-hydroxyphenylglycolaldehyde  (cytosol)
   Genes: KDHFCO_01180 or KDHFCO_08345 or KDHFCO_08350

34. 3-Hydroxykynurenamine:oxygen oxidoreductase(deaminating)(flavin-containing), EC 1.4.3.4, 1.4.3.9
   O2 + 3-Hydroxykynurenamine -> NH3 + H2O2 + Quinoline-4,8-diol  (cytosol)
   Genes: KDHFCO_01180 or KDHFCO_08345 or KDHFCO_08350

35. 5-Hydroxykynurenamine:oxygen oxidoreductase(deaminating)(flavin-containing), EC 1.4.3.4, 1.4.3.9
   O2 + 5-Hydroxykynurenamine -> NH3 + H2O2 + Quinoline-4,6-diol  (cytosol)
   Genes: KDHFCO_01180 or KDHFCO_08345 or KDHFCO_08350

36. Chloroacetaldehyde:NAD+ oxidoreductase, EC 1.2.1.3, 1.1.1.70
   H2O + NAD + 2-Chloroethanal <-> 2 H+ + NADH + Chloroacetic acid  (cytosol)
   Genes: KDHFCO_12640

37. Aldehyde:NAD+ oxidoreductase, EC 1.2.1.3, 1.1.1.70
   H2O + NAD + Perillaldehyde <-> 2 H+ + NADH + Perillic acid  (cytosol)
   Genes: KDHFCO_12640

38. Spermidine acetyltransferase, EC 2.3.1.57
   Acetyl-CoA + Spermidine -> H+ + CoA + N1-Acetylspermidine  (cytosol)
   Genes: KDHFCO_04605

39. Spermidine acetyltransferase (N8), EC 2.3.1.57
   Acetyl-CoA + Spermidine -> H+ + CoA + N8-Acetylspermidine  (cytosol)
   Genes: KDHFCO_04605

40. diamine transaminase, EC 2.3.1.57
   Acetyl-CoA + Spermine -> H+ + CoA + N1-Acetylspermine  (cytosol)
   Genes: KDHFCO_04605

41. Spermidine acetyltransferase (spermine), EC 2.3.1.57
   2 Acetyl-CoA + Spermine -> 2 H+ + 2 CoA + N1,N12-Diacetylspermine  (cytosol)
   Genes: KDHFCO_04605

42. 1-octanal dehydrogenase (NAD+), EC 1.2.1.3, 1.1.1.70
   H2O + NAD + octanal <-> 2 H+ + NADH + octanoate  (cytosol)
   Genes: KDHFCO_12640

43. fatty aldehyde dehydrogenase, EC 1.2.1.3, 1.1.1.70
   H2O + NAD + 1-Octanal <-> 2 H+ + NADH + octanoate  (cytosol)
   Genes: KDHFCO_12640

44. didemethylcitalopram:oxygen oxidoreductase(deaminating)(flavin-containing), EC 1.4.3.4, 1.4.3.9
   H2O + O2 + Didemethylcitalopram -> NH3 + H2O2 + Citalopram aldehyde  (cytosol)
   Genes: KDHFCO_01180 or KDHFCO_08345 or KDHFCO_08350

45. Citalopram:oxygen oxidoreductase(deaminating)(flavin-containing), EC 1.4.3.4, 1.4.3.9
   H2O + O2 + Citalopram -> H2O2 + Citalopram aldehyde + (CH3)2NH  (cytosol)
   Genes: KDHFCO_01180 or KDHFCO_08345 or KDHFCO_08350

46. Demethylcitalopram:oxygen oxidoreductase(deaminating)(flavin-containing), EC 1.4.3.4, 1.4.3.9
   H2O + O2 + Demethylcitalopram -> H2O2 + Methanamine + Citalopram aldehyde  (cytosol)
   Genes: KDHFCO_01180 or KDHFCO_08345 or KDHFCO_08350

47. aldehyde dehydrogenase, putative / antiquitin, putative, EC 1.2.1.3, 1.1.1.70
   H2O + NADP + Acetaldehyde -> 2 H+ + NADPH + Acetate  (cytosol)
   Genes: KDHFCO_12640

48. 3-Butyn-1-al:NAD+ oxidoreductase, EC 1.2.1.3, 1.1.1.70
   H2O + NAD + 3-Butyn-1-al <-> 2 H+ + NADH + 3-Butynoate  (cytosol)
   Genes: KDHFCO_12640

Subsystem: putrescine degradation III